iCN718 strain model 1100841.3: GLU transport
Organism: Acinetobacter baumannii strain 1100841.3
3 reactions and 6 genes.

1. L-glutamate transport via ABC system (GLUabc), EC 3.6.3.21
   ATP C10H12N5O13P3 [cytosol] + L-Glutamate [extracellular space] + H2O [cytosol] -> ADP C10H12N5O10P2 [cytosol] + L-Glutamate [cytosol] + H+ [cytosol] + Phosphate [cytosol]
   Genes: artP [ABAYE2158] and ABAYE2160 and ABAYE2161 and ABAYE2159

2. Intracellular transport (GLUtr)
   L-Glutamate [cytosol] -> L-Glutamate [endoplasmic reticulum]

3. Na+/glutamate symport (GLUt4)
   L-Glutamate [extracellular space] + Sodium [extracellular space] -> L-Glutamate [cytosol] + Sodium [cytosol]
   Genes: ABAYE1309 or ABAYE2187